AGORA2 Sarcina nov ERR1204026: Reactions with no subsystem
Organism: Sarcina nov ERR1204026
7 reactions and 8 genes.

reaction | equation | compartment | EC | gene rule | PMID
ATPS4: ATP synthase (four protons for one ATP) | ADP [cytosol] + 4 H+ [extracellular space] + phosphate [cytosol] => ATP [cytosol] + H2O [cytosol] + 3 H+ [cytosol] | several | 3.6.3.14 | unknown gene and ERR1204026.contigs.RAST.CDS.433 and ERR1204026.contigs.RAST.CDS.436 and ERR1204026.contigs.RAST.CDS.435 and unknown gene and ERR1204026.contigs.RAST.CDS.432 and ERR1204026.contigs.RAST.CDS.434 and unknown genes | -
HYD4: hydrogen:ferredoxin oxidoreductase | Reduced ferredoxin => Oxidized ferredoxin + Hydrogen | cytosol | 1.12.7.2 | - | -
NO3R1: Nitrate reductase (Ubiquinol-8) | 2 H+ [cytosol] + Nitrate [cytosol] + Ubiquinol-8 [cytosol] => H2O [cytosol] + 2 H+ [extracellular space] + Nitrite [cytosol] + Ubiquinone-8 [cytosol] | several | 1.7.99.4 | ERR1204026.contigs.RAST.CDS.1921 | -
NTRIR2x: nitrite Reductase (NADH) | 5 H+ + 3 NADH + Nitrite => 2 H2O + 3 NAD+ + Ammonium | cytosol | 1.7.1.15 | ERR1204026.contigs.RAST.CDS.1922 or ERR1204026.contigs.RAST.CDS.1923 or unknown genes and ERR1204026.contigs.RAST.CDS.1921) | -
NTRIR2y: Nitrite reductase (NADP) | 5 H+ + 3 NADPH + Nitrite => 2 H2O + 3 NADP+ + Ammonium | cytosol | 1.7.1.4 | ERR1204026.contigs.RAST.CDS.1922 or ERR1204026.contigs.RAST.CDS.1923 | -
NO3R2: Nitrate reductase (Menaquinol-8) | 2 H+ [cytosol] + Menaquinol 8 [cytosol] + Nitrate [cytosol] => H2O [cytosol] + 2 H+ [extracellular space] + Menaquinone 8 [cytosol] + Nitrite [cytosol] | several | 1.7.99.4 | ERR1204026.contigs.RAST.CDS.1921 | -
bio1 | 0.0030965 10-Formyltetrahydrofolate + 0.0030965 2-Demethylmenaquinone 8 + 0.0030965 5-Methyltetrahydrofolate + 0.0030965 acyl carrier protein + 0.025011 Peptidoglycan polymer (n subunits) + 0.0030965 Adenosylcobalamin + 0.42793 L-alanine + 0.0030965 S-Adenosyl-L-methionine + 0.2467 L-arginine + 0.20083 L-asparagine + 0.20083 L-aspartate + 40.1102 ATP + 0.0030965 calcium(2+) + 0.0030965 Chloride + 0.010648 cardiolipin (tetraoctadecanoyl, n-C18:0) + 0.010648 cardiolipin (14-methyl-hexadecanoyl, anteiso-C17) + 0.010648 cardiolipin (15-methyl-hexadecanoyl, iso-C17) + 0.0030965 CoA + 0.0030965 Co2+ + 0.084104 CTP + 0.0030965 Cu2+ + 0.076147 L-cysteine + 0.02304 dATP + 0.0090089 dCTP + 0.0090089 dGTP + DNA replication + 0.02304 dTTP + 0.0030965 FAD + 0.0030965 Fe2+ + 0.0030965 Fe3+ + 0.21909 L-glutamine + 0.21909 L-glutamate + 0.50987 Glycine + 0.001806 glycerol teichoic acid (n=45), linked, unsubstituted + 0.001806 glycerol teichoic acid (n=45), linked, D-ala substituted + 0.001806 glycerol teichoic acid (n=45), linked, glucose substituted + 0.0030965 Reduced glutathione + 0.13541 GTP + 35.5403 H2O + 0.079264 L-histidine + 0.2418 L-isoleucine + 0.0030965 potassium + 0.37539 L-leucine + 0.28544 L-lysine + 0.1278 L-methionine + 0.0030965 magnesium + 0.0030965 Mn2+ + 0.0030965 Menaquinone 8 + 0.0030965 NAD+ + 0.0030965 NADP+ + 0.010648 phosphatidylethanolamine (dioctadecanoyl, n-C18:0) + 0.010648 Phosphatidylethanolamine (14-methyl-hexadecanoyl, anteiso-C17) + 0.010648 Phosphatidylethanolamine (15-methyl-hexadecanoyl, iso-C17) + 0.010648 Phosphatidylglycerol (dioctadecanoyl, n-C18:0) + 0.010648 Phosphatidylglycerol (14-methyl-hexadecanoyl, anteiso-C17) + 0.010648 Phosphatidylglycerol (15-methyl-hexadecanoyl, iso-C17) + 0.15452 L-phenylalanine + 0.0030965 Protoheme + 0.18435 L-proline + Protein biosynthesis + 0.0030965 Putrescine + 0.0030965 Pyridoxal 5-phosphate + 0.0030965 Ubiquinone-8 + 0.0030965 Riboflavin + RNA transcription + 0.17946 L-serine + 0.0030965 Siroheme + 0.0030965 sulfate + 0.0030965 Spermidine + 0.001885 minor teichoic acid (acetylgalactosamine glucose phosphate, n=30) + 0.0030965 5,6,7,8-Tetrahydrofolate + 0.0030965 Thiamine diphosphate + 0.21107 L-threonine + 0.047202 L-tryptophan + 0.12068 L-tyrosine + 0.025011 Undecaprenyl diphosphate + 0.090832 UTP + 0.35223 L-valine + 0.0030965 Zinc => 0.025011 Peptidoglycan polymer (n-1 subunits) + 40 ADP + 0.0030965 apoprotein + Produced biomass + 0.0030965 Cobinamide + 0.0030965 5,6-Dimethylbenzimidazole + 40 H+ + 39.9969 phosphate + 0.48462 Diphosphate | cytosol | - | - | -